Pathway: RNA degradation - Achromobacter xylosoxidans NBRC 15126 = ATCC 27061
KEGG pathway axn03018
Organism: Achromobacter xylosoxidans NBRC 15126 = ATCC 27061 (Prokaryotes > Bacteria > Betaproteobacteria > Achromobacter)
Projected from a reference pathway through KEGG orthologs, so not all of it need apply to this organism.
Only part of this genome's gene assignments is listed here.
Class: Genetic Information Processing > Folding, sorting and degradation

[Genes]
- AX27061_4786: Polyphosphate kinase [K00937; EC 2.7.4.1]
- AX27061_1518: Enolase [K01689; EC 4.2.1.11]
- AX27061_3303: Enolase [K01689; EC 4.2.1.11]
- AX27061_5276: Heat shock protein 60 family chaperone GroEL [K04077; EC 5.6.1.7]
- AX27061_0422: UDP-galactose-lipid carrier transferase [K22468; EC 2.7.4.34]
